Mycoplasma_L_sp__MAG_03__testmultiplegenomes_RAST_fbamodel_SEED_model (TheMEMOLab/SalmonMicrobialGenomeAtlas_SMGA): Transport
Organism: an organism or community that the file does not name
96 reactions and 19 genes.
The model file names no subsystems; reactions are grouped by the subsystem or pathway that their identifiers have in BiGG, VMH, KEGG or MetaCyc, so a group may be only a fragment of its pathway.

reaction | equation | compartment | EC | gene rule | PMID
rxn05145_c0: phosphate transporting ATPase | H2O [cytosol_0] + ATP [cytosol_0] + Phosphate [extracellular_0] -> ADP [cytosol_0] + 2 Phosphate [cytosol_0] + H+ [cytosol_0] | several | 3.6.3.27, 3.A.1.7.-, 7.3.2.1 | (Mycoplasma_L_sp._MAG_03__testmultiplegenomes.RAST.CDS.955 and Mycoplasma_L_sp._MAG_03__testmultiplegenomes.RAST.CDS.955) or (Mycoplasma_L_sp._MAG_03__testmultiplegenomes.RAST.CDS.954 or Mycoplasma_L_sp._MAG_03__testmultiplegenomes.RAST.CDS.957) or (Mycoplasma_L_sp._MAG_03__testmultiplegenomes.RAST.CDS.1597 or Mycoplasma_L_sp._MAG_03__testmultiplegenomes.RAST.CDS.311 or Mycoplasma_L_sp._MAG_03__testmultiplegenomes.RAST.CDS.1598) or (Mycoplasma_L_sp._MAG_03__testmultiplegenomes.RAST.CDS.703 or Mycoplasma_L_sp._MAG_03__testmultiplegenomes.RAST.CDS.775) or (Mycoplasma_L_sp._MAG_03__testmultiplegenomes.RAST.CDS.954 or Mycoplasma_L_sp._MAG_03__testmultiplegenomes.RAST.CDS.957) | -
rxn05468_c0: O2 transport via diffusion | O2 [extracellular_0] -> O2 [cytosol_0] | several | - | unknown gene | -
rxn05467_c0: CO2 transporter via diffusion | CO2 [extracellular_0] <-> CO2 [cytosol_0] | several | - | unknown gene | -
rxn10471_c0: Methane Transport | Methane [extracellular_0] <-> Methane [cytosol_0] | several | - | unknown gene | -
rxn05209_c0: Proton sodium antiport | 2 H+ [cytosol_0] + Na+ [extracellular_0] <-> 2 H+ [extracellular_0] + Na+ [cytosol_0] | several | - | Mycoplasma_L_sp._MAG_03__testmultiplegenomes.RAST.CDS.1104 or Mycoplasma_L_sp._MAG_03__testmultiplegenomes.RAST.CDS.1105 | -
rxn08691_c0: hydrogen transport via diffusion (extracellular to periplasm) | H2 [cytosol_0] <-> H2 [extracellular_0] | several | - | unknown gene | -
rxn05319_c0: H2Ot5 | H2O [extracellular_0] <-> H2O [cytosol_0] | several | - | unknown gene | -
rxn10122_c0: NADH dehydrogenase (ubiquinone-8 & 3.5 protons) | Ubiquinone-8 [cytosol_0] + NADH [cytosol_0] + 4.5 H+ [cytosol_0] -> 3.5 H+ [extracellular_0] + NAD [cytosol_0] + Ubiquinol-8 [cytosol_0] | several | 1.6.5.3 | unknown gene | -
rxn05226_c0: D glucose transport via PEP Pyr PTS | Phosphoenolpyruvate [cytosol_0] + D-Glucose [extracellular_0] -> D-glucose-6-phosphate [cytosol_0] + Pyruvate [cytosol_0] | several | - | unknown gene | -
rxn05542_c0: oligopeptide transporting ATPase | H2O [cytosol_0] + ATP [cytosol_0] + L-alanylglycine [extracellular_0] -> ADP [cytosol_0] + Phosphate [cytosol_0] + H+ [cytosol_0] + L-alanylglycine [cytosol_0] | several | 3.6.3.23, 3.A.1.5.- | Mycoplasma_L_sp._MAG_03__testmultiplegenomes.RAST.CDS.879 | -
rxn05545_c0: Dipeptide transport via ABC system (ala-thr) | H2O [cytosol_0] + ATP [cytosol_0] + ala-L-Thr-L [extracellular_0] -> ADP [cytosol_0] + Phosphate [cytosol_0] + H+ [cytosol_0] + ala-L-Thr-L [cytosol_0] | several | 3.A.1.5.- | Mycoplasma_L_sp._MAG_03__testmultiplegenomes.RAST.CDS.879 | -
rxn05541_c0: Dipeptide transport via ABC system (ala-glu) | H2O [cytosol_0] + ATP [cytosol_0] + ala-L-glu-L [extracellular_0] -> ADP [cytosol_0] + Phosphate [cytosol_0] + H+ [cytosol_0] + ala-L-glu-L [cytosol_0] | several | 3.A.1.5.- | Mycoplasma_L_sp._MAG_03__testmultiplegenomes.RAST.CDS.879 | -
rxn05539_c0: oligopeptide transporting ATPase | H2O [cytosol_0] + ATP [cytosol_0] + Cys-Gly [extracellular_0] -> ADP [cytosol_0] + Phosphate [cytosol_0] + H+ [cytosol_0] + Cys-Gly [cytosol_0] | several | 3.6.3.23, 3.A.1.5.- | Mycoplasma_L_sp._MAG_03__testmultiplegenomes.RAST.CDS.46 or Mycoplasma_L_sp._MAG_03__testmultiplegenomes.RAST.CDS.879 | -
rxn05535_c0: oligopeptide transporting ATPase | H2O [cytosol_0] + ATP [cytosol_0] + Gly-Met [extracellular_0] -> ADP [cytosol_0] + Phosphate [cytosol_0] + H+ [cytosol_0] + Gly-Met [cytosol_0] | several | 3.6.3.23, 3.A.1.5.- | Mycoplasma_L_sp._MAG_03__testmultiplegenomes.RAST.CDS.879 | -
rxn05533_c0: oligopeptide transporting ATPase | H2O [cytosol_0] + ATP [cytosol_0] + ala-L-asp-L [extracellular_0] -> ADP [cytosol_0] + Phosphate [cytosol_0] + H+ [cytosol_0] + ala-L-asp-L [cytosol_0] | several | 3.6.3.23, 3.A.1.5.- | Mycoplasma_L_sp._MAG_03__testmultiplegenomes.RAST.CDS.879 | -
rxn12850_c0: Gly-Phe ABC transporters | H2O [cytosol_0] + ATP [cytosol_0] + Gly-Phe [extracellular_0] -> ADP [cytosol_0] + Phosphate [cytosol_0] + H+ [cytosol_0] + Gly-Phe [cytosol_0] | several | 3.A.1.5.- | Mycoplasma_L_sp._MAG_03__testmultiplegenomes.RAST.CDS.879 | -
rxn12848_c0: Gly-Cys ABC transporters | H2O [cytosol_0] + ATP [cytosol_0] + Gly-Cys [extracellular_0] -> ADP [cytosol_0] + Phosphate [cytosol_0] + H+ [cytosol_0] + Gly-Cys [cytosol_0] | several | 3.A.1.5.- | Mycoplasma_L_sp._MAG_03__testmultiplegenomes.RAST.CDS.879 or Mycoplasma_L_sp._MAG_03__testmultiplegenomes.RAST.CDS.34 | -
rxn05163_c0: putrescine transport via ABC system | H2O [cytosol_0] + ATP [cytosol_0] + Putrescine [extracellular_0] -> ADP [cytosol_0] + Phosphate [cytosol_0] + H+ [cytosol_0] + Putrescine [cytosol_0] | several | 3.6.3.31 | Mycoplasma_L_sp._MAG_03__testmultiplegenomes.RAST.CDS.380 or Mycoplasma_L_sp._MAG_03__testmultiplegenomes.RAST.CDS.377 or Mycoplasma_L_sp._MAG_03__testmultiplegenomes.RAST.CDS.371 | -
rxn05687_c0: Transport of putrescine extracellular | Putrescine [extracellular_0] + H+ [extracellular_0] <-> H+ [cytosol_0] + Putrescine [cytosol_0] | several | - | unknown gene | -
rxn05547_c0: oligopeptide transporting ATPase | H2O [cytosol_0] + ATP [cytosol_0] + Gly-Gln [extracellular_0] -> ADP [cytosol_0] + Phosphate [cytosol_0] + H+ [cytosol_0] + Gly-Gln [cytosol_0] | several | 3.6.3.23, 3.A.1.5.- | Mycoplasma_L_sp._MAG_03__testmultiplegenomes.RAST.CDS.879 | -
rxn08924_c0: Mg2 plus importing ATPase | H2O [cytosol_0] + ATP [cytosol_0] + Mg [extracellular_0] -> ADP [cytosol_0] + Phosphate [cytosol_0] + H+ [cytosol_0] + Mg [cytosol_0] | several | 3.6.3.2, 7.2.2.m | unknown gene | -
rxn12851_c0: Gly-Try ABC transporters | H2O [cytosol_0] + ATP [cytosol_0] + Gly-Tyr [extracellular_0] -> ADP [cytosol_0] + Phosphate [cytosol_0] + H+ [cytosol_0] + Gly-Tyr [cytosol_0] | several | 3.A.1.5.- | Mycoplasma_L_sp._MAG_03__testmultiplegenomes.RAST.CDS.879 | -
rxn05195_c0: ATP phosphohydrolase ferric ion transporting | H2O [cytosol_0] + ATP [cytosol_0] + fe3 [extracellular_0] -> ADP [cytosol_0] + Phosphate [cytosol_0] + H+ [cytosol_0] + fe3 [cytosol_0] | several | 3.6.3.30, 7.2.2.e | unknown gene | -
rxn05544_c0: oligopeptide transporting ATPase | H2O [cytosol_0] + ATP [cytosol_0] + Ala-Leu [extracellular_0] -> ADP [cytosol_0] + Phosphate [cytosol_0] + H+ [cytosol_0] + Ala-Leu [cytosol_0] | several | 3.6.3.23, 3.A.1.5.- | Mycoplasma_L_sp._MAG_03__testmultiplegenomes.RAST.CDS.879 | -
rxn05537_c0: oligopeptide transporting ATPase | H2O [cytosol_0] + ATP [cytosol_0] + gly-asp-L [extracellular_0] -> ADP [cytosol_0] + Phosphate [cytosol_0] + H+ [cytosol_0] + gly-asp-L [cytosol_0] | several | 3.6.3.23 | Mycoplasma_L_sp._MAG_03__testmultiplegenomes.RAST.CDS.879 | -
rxn05538_c0: Dipeptide transport via ABC system (gly-pro-L) | H2O [cytosol_0] + ATP [cytosol_0] + gly-pro-L [extracellular_0] -> ADP [cytosol_0] + Phosphate [cytosol_0] + H+ [cytosol_0] + gly-pro-L [cytosol_0] | several | 3.A.1.5.- | Mycoplasma_L_sp._MAG_03__testmultiplegenomes.RAST.CDS.879 | -
rxn12849_c0: Gly-Leu ABC transporters | H2O [cytosol_0] + ATP [cytosol_0] + Gly-Leu [extracellular_0] -> ADP [cytosol_0] + Phosphate [cytosol_0] + H+ [cytosol_0] + Gly-Leu [cytosol_0] | several | 3.A.1.5.- | Mycoplasma_L_sp._MAG_03__testmultiplegenomes.RAST.CDS.879 | -
rxn05596_c0: potassium transport out via proton antiport | H+ [extracellular_0] + K+ [cytosol_0] <-> H+ [cytosol_0] + K+ [extracellular_0] | several | 2.A.37.-.- | Mycoplasma_L_sp._MAG_03__testmultiplegenomes.RAST.CDS.1335 | -
rxn05534_c0: Dipeptide transport via ABC system (gly-glu) | H2O [cytosol_0] + ATP [cytosol_0] + gly-glu-L [extracellular_0] -> ADP [cytosol_0] + Phosphate [cytosol_0] + H+ [cytosol_0] + gly-glu-L [cytosol_0] | several | - | Mycoplasma_L_sp._MAG_03__testmultiplegenomes.RAST.CDS.879 | -
rxn05540_c0: oligopeptide transporting ATPase | H2O [cytosol_0] + ATP [cytosol_0] + Ala-Gln [extracellular_0] -> ADP [cytosol_0] + Phosphate [cytosol_0] + H+ [cytosol_0] + Ala-Gln [cytosol_0] | several | 3.6.3.23, 3.A.1.5.- | Mycoplasma_L_sp._MAG_03__testmultiplegenomes.RAST.CDS.879 | -
rxn05197_c0: Uracil permease | H+ [extracellular_0] + Uracil [extracellular_0] <-> H+ [cytosol_0] + Uracil [cytosol_0] | several | 2.A.40.-.- | Mycoplasma_L_sp._MAG_03__testmultiplegenomes.RAST.CDS.1226 or (Mycoplasma_L_sp._MAG_03__testmultiplegenomes.RAST.CDS.1224 or Mycoplasma_L_sp._MAG_03__testmultiplegenomes.RAST.CDS.1226) | -
rxn05536_c0: Dipeptide transport via ABC system (met-ala) | H2O [cytosol_0] + ATP [cytosol_0] + met-L-ala-L [extracellular_0] -> ADP [cytosol_0] + Phosphate [cytosol_0] + H+ [cytosol_0] + met-L-ala-L [cytosol_0] | several | 3.A.1.5.- | Mycoplasma_L_sp._MAG_03__testmultiplegenomes.RAST.CDS.879 | -
rxn05546_c0: Dipeptide transport via ABC system (gly-asn) | H2O [cytosol_0] + ATP [cytosol_0] + gly-asn-L [extracellular_0] -> ADP [cytosol_0] + Phosphate [cytosol_0] + H+ [cytosol_0] + gly-asn-L [cytosol_0] | several | 3.A.1.5.- | Mycoplasma_L_sp._MAG_03__testmultiplegenomes.RAST.CDS.879 | -
rxn10570_c0: Methanol diffusion | Methanol [extracellular_0] <-> Methanol [cytosol_0] | several | - | unknown gene | -
rxn05543_c0: oligopeptide transporting ATPase | H2O [cytosol_0] + ATP [cytosol_0] + Ala-His [extracellular_0] -> ADP [cytosol_0] + Phosphate [cytosol_0] + H+ [cytosol_0] + Ala-His [cytosol_0] | several | 3.6.3.23, 3.A.1.5.- | Mycoplasma_L_sp._MAG_03__testmultiplegenomes.RAST.CDS.879 | -
rxn08098_c0: D-alanyl-D-alanine (DalaDala) transport via ABC system (periplasm) | H2O [cytosol_0] + ATP [cytosol_0] + Ala-Ala [extracellular_0] -> ADP [cytosol_0] + Phosphate [cytosol_0] + H+ [cytosol_0] + Ala-Ala [cytosol_0] | several | 3.6.3.23 | Mycoplasma_L_sp._MAG_03__testmultiplegenomes.RAST.CDS.46 | -
rxn05148_c0: Heme transport via ABC system | Heme [extracellular_0] + ATP [cytosol_0] + H2O [cytosol_0] <-> H+ [cytosol_0] + ADP [cytosol_0] + Phosphate [cytosol_0] + Heme [cytosol_0] | several | - | unknown gene | -
rxn05300_c0: THRt2 | H+ [extracellular_0] + L-Threonine [extracellular_0] <-> H+ [cytosol_0] + L-Threonine [cytosol_0] | several | - | unknown gene | -
rxn05308_c0: Pantothenate reversible transport via proton symport | H+ [extracellular_0] + PAN [extracellular_0] <-> PAN [cytosol_0] + H+ [cytosol_0] | several | - | unknown gene | -
rxn05307_c0: SERt2 | H+ [extracellular_0] + L-Serine [extracellular_0] <-> H+ [cytosol_0] + L-Serine [cytosol_0] | several | 2.A.42.-.- | unknown gene | -
rxn05496_c0: L-alanine transport in via proton symport | H+ [extracellular_0] + L-Alanine [extracellular_0] <-> L-Alanine [cytosol_0] + H+ [cytosol_0] | several | - | unknown gene | -
rxn09672_c0: L-methionine reversible transport via proton symport | H+ [extracellular_0] + L-Methionine [extracellular_0] <-> L-Methionine [cytosol_0] + H+ [cytosol_0] | several | - | unknown gene | -
rxn05663_c0: L-tryptophan transport in via proton symport | L-Tryptophan [extracellular_0] + H+ [extracellular_0] <-> H+ [cytosol_0] + L-Tryptophan [cytosol_0] | several | 2.A.3.1.- | unknown gene | -
rxn05582_c0: glycine transport in/out via proton symport | Glycine [extracellular_0] + H+ [extracellular_0] <-> H+ [cytosol_0] + Glycine [cytosol_0] | several | 2.A.3.1.- | unknown gene | -
rxn05301_c0: TYRt6 | L-Tyrosine [extracellular_0] + H+ [extracellular_0] <-> H+ [cytosol_0] + L-Tyrosine [cytosol_0] | several | 2.A.3.1.- | unknown gene | -
rxn05244_c0: Branched chain amino acid:H+ symporter (Isoleucine) | H+ [extracellular_0] + L-Isoleucine [extracellular_0] <-> H+ [cytosol_0] + L-Isoleucine [cytosol_0] | several | - | unknown gene | -
rxn05299_c0: HISt2 | L-Histidine [extracellular_0] + H+ [extracellular_0] <-> H+ [cytosol_0] + L-Histidine [cytosol_0] | several | - | unknown gene | -
rxn05305_c0: L lysine transport out via proton antiport reversible | L-Lysine [cytosol_0] + H+ [extracellular_0] <-> L-Lysine [extracellular_0] + H+ [cytosol_0] | several | - | unknown gene | -
rxn05310_c0: Nicotinate transport Plasma membrane | Niacin [extracellular_0] <-> Niacin [cytosol_0] | several | - | unknown gene | -
rxn09678_c0: L-glutamine reversible transport via proton symport | H+ [extracellular_0] + L-Glutamine [extracellular_0] <-> L-Glutamine [cytosol_0] + H+ [cytosol_0] | several | - | unknown gene | -
rxn05217_c0: Aspartate-H+ symport | H+ [extracellular_0] + L-Aspartate [extracellular_0] <-> L-Aspartate [cytosol_0] + H+ [cytosol_0] | several | - | unknown gene | -
rxn09696_c0: S adenosylmethionine permease SAM3 | S-Adenosyl-L-methionine [extracellular_0] + H+ [extracellular_0] <-> H+ [cytosol_0] + S-Adenosyl-L-methionine [cytosol_0] | several | - | unknown gene | -
rxn09690_c0: L-cysteine reversible transport via proton symport | H+ [extracellular_0] + L-Cysteine [extracellular_0] <-> H+ [cytosol_0] + L-Cysteine [cytosol_0] | several | - | unknown gene | -
rxn05669_c0: L-valine transport in via proton symport | H+ [extracellular_0] + L-Valine [extracellular_0] <-> L-Valine [cytosol_0] + H+ [cytosol_0] | several | - | unknown gene | -
rxn05297_c0: GLUt2 | H+ [extracellular_0] + L-Glutamate [extracellular_0] <-> L-Glutamate [cytosol_0] + H+ [cytosol_0] | several | - | unknown gene | -
rxn05638_c0: L-proline transport in via proton symport | L-Proline [extracellular_0] + H+ [extracellular_0] <-> H+ [cytosol_0] + L-Proline [cytosol_0] | several | - | unknown gene | -
rxn09693_c0: Biotin uptake | H+ [extracellular_0] + BIOT [extracellular_0] <-> BIOT [cytosol_0] + H+ [cytosol_0] | several | - | unknown gene | -
rxn05303_c0: ARGt2 | H+ [extracellular_0] + L-Arginine [extracellular_0] <-> H+ [cytosol_0] + L-Arginine [cytosol_0] | several | - | unknown gene | -
rxn08192_c0: Cob(1)alamin transport via ABC system (periplasm) | ATP [cytosol_0] + H2O [cytosol_0] + Cbl [extracellular_0] <-> Phosphate [cytosol_0] + Cbl [cytosol_0] + H+ [cytosol_0] + ADP [cytosol_0] | several | 3.6.3.33 | unknown gene | -
rxn05243_c0: Branched chain amino acid:H+ symporter (Leucine) | H+ [extracellular_0] + L-Leucine [extracellular_0] <-> H+ [cytosol_0] + L-Leucine [cytosol_0] | several | - | unknown gene | -
rxn05645_c0: riboflavin transport in via proton symport | H+ [extracellular_0] + Riboflavin [extracellular_0] <-> Riboflavin [cytosol_0] + H+ [cytosol_0] | several | - | unknown gene | -
rxn09657_c0: Thiamine transporter | H+ [extracellular_0] + Thiamin [extracellular_0] <-> H+ [cytosol_0] + Thiamin [cytosol_0] | several | - | unknown gene | -
rxn05306_c0: PHEt6 | L-Phenylalanine [extracellular_0] + H+ [extracellular_0] <-> H+ [cytosol_0] + L-Phenylalanine [cytosol_0] | several | 2.A.3.1.- | unknown gene | -
rxn05255_c0: folate transport via proton simport | Folate [extracellular_0] + H+ [extracellular_0] <-> H+ [cytosol_0] + Folate [cytosol_0] | several | - | unknown gene | -
rxn12666_c0: Pyridoxal transport | Pyridoxal [extracellular_0] <-> Pyridoxal [cytosol_0] | several | - | unknown gene | -
rxn05508_c0: L-asparagine transport in via proton symport | L-Asparagine [extracellular_0] + H+ [extracellular_0] <-> H+ [cytosol_0] + L-Asparagine [cytosol_0] | several | - | unknown gene | -
rxn10163_c0: Tetradecanoate transport via proton symport | Myristic acid [extracellular_0] + H+ [extracellular_0] -> H+ [cytosol_0] + Myristic acid [cytosol_0] | several | - | unknown gene | -
rxn05200_c0: Transport of thymidine extracellular | H+ [extracellular_0] + Thymidine [extracellular_0] -> Thymidine [cytosol_0] + H+ [cytosol_0] | several | - | unknown gene | -
rxn13360_c0: NADP transporter | NADP [extracellular_0] -> NADP [cytosol_0] | several | - | unknown gene | -
rxn12647_c0: Dinucleoside transport (dATP) | dATP [extracellular_0] -> dATP [cytosol_0] | several | - | unknown gene | -
rxn05497_c0: AMP transport in/out via proton symport | H+ [extracellular_0] + AMP [extracellular_0] -> AMP [cytosol_0] + H+ [cytosol_0] | several | - | unknown gene | -
rxn12549_c0: 4-Hydroxybenzoate transport via proton symport | 4-Hydroxybenzoate [extracellular_0] + H+ [extracellular_0] -> 4-Hydroxybenzoate [cytosol_0] + H+ [cytosol_0] | several | - | unknown gene | -
rxn05523_c0: citrate transport in via Zn complex | H+ [extracellular_0] + Zn2+ [extracellular_0] + Citrate [extracellular_0] -> Zn2+ [cytosol_0] + Citrate [cytosol_0] + H+ [cytosol_0] | several | - | unknown gene | -
rxn09702_c0: GABA specific permease | 5-Aminolevulinate [extracellular_0] + H+ [extracellular_0] -> 5-Aminolevulinate [cytosol_0] + H+ [cytosol_0] | several | - | unknown gene | -
rxn12648_c0: Dinucleoside transport (dGTP) | dGTP [extracellular_0] -> dGTP [cytosol_0] | several | - | unknown gene | -
rxn07917_c0: 1,2 diacylglycerol transport via flipping (periplasm to cytoplasm, n-C18:0) | 1,2-Diacyl-sn-glycerol dioctadecanoyl [extracellular_0] -> 1,2-Diacyl-sn-glycerol dioctadecanoyl [cytosol_0] | several | - | unknown gene | -
rxn08680_c0: GTP transport via diffusion (extracellular to periplasm) | GTP [extracellular_0] -> GTP [cytosol_0] | several | - | unknown gene | -
rxn08318_c0: Fatty acid (dodecanoate) transport via facilitated irreversible diffusion (extracellular to periplasm) | ddca [extracellular_0] -> ddca [cytosol_0] | several | - | unknown gene | -
rxn05522_c0: citrate transport in via Co complex | Co2+ [extracellular_0] + Citrate [extracellular_0] + H+ [extracellular_0] -> Co2+ [cytosol_0] + H+ [cytosol_0] + Citrate [cytosol_0] | several | - | unknown gene | -
rxn05651_c0: sulfate transport in via proton symport | H+ [extracellular_0] + Sulfate [extracellular_0] -> Sulfate [cytosol_0] + H+ [cytosol_0] | several | 2.A.53.-.- | unknown gene | -
rxn10124_c0: NADH dehydrogenase (demethylmenaquinone-8 & 2.8 protons) | 2-Demethylmenaquinol 8 [cytosol_0] + 2.8 H+ [extracellular_0] + NAD [cytosol_0] -> 2-Demethylmenaquinone 8 [cytosol_0] + 3.8 H+ [cytosol_0] + NADH [cytosol_0] | several | 1.6.5.3 | unknown gene | -
rxn08233_c0: Chlorideproton antiport | 2 Cl- [extracellular_0] + H+ [cytosol_0] -> H+ [extracellular_0] + 2 Cl- [cytosol_0] | several | - | unknown gene | -
rxn05213_c0: citrate-Ca2+:H+ symporter | Citrate [extracellular_0] + Ca2+ [extracellular_0] + H+ [extracellular_0] -> H+ [cytosol_0] + Ca2+ [cytosol_0] + Citrate [cytosol_0] | several | - | unknown gene | -
rxn05519_c0: chorismate transport in/out via proton symport | H+ [extracellular_0] + Chorismate [extracellular_0] -> Chorismate [cytosol_0] + H+ [cytosol_0] | several | - | unknown gene | -
rxn05618_c0: manganese transport in via proton symport | H+ [extracellular_0] + Mn2+ [extracellular_0] -> H+ [cytosol_0] + Mn2+ [cytosol_0] | several | 2.A.55.-.- | unknown gene | -
rxn10481_c0: Copper transport via ABC system | ATP [cytosol_0] + H2O [cytosol_0] + Cu2+ [extracellular_0] -> Phosphate [cytosol_0] + Cu2+ [cytosol_0] + ADP [cytosol_0] + H+ [cytosol_0] | several | - | unknown gene | -
rxn10822_c0: L-arabinose transport via ABC system | ATP [cytosol_0] + H2O [cytosol_0] + D-Arabinose [extracellular_0] -> H+ [cytosol_0] + ADP [cytosol_0] + D-Arabinose [cytosol_0] + Phosphate [cytosol_0] | several | - | unknown gene | -
rxn05181_c0: Glycine betaine transport via ABC system | ATP [cytosol_0] + BET [extracellular_0] + H2O [cytosol_0] -> H+ [cytosol_0] + BET [cytosol_0] + ADP [cytosol_0] + Phosphate [cytosol_0] | several | 3.A.1.12.- | unknown gene | -
rxn08304_c0: M-diaminopimelic acid ABC transport (periplasm) | ATP [cytosol_0] + meso-2,6-Diaminopimelate [extracellular_0] + H2O [cytosol_0] -> H+ [cytosol_0] + ADP [cytosol_0] + Phosphate [cytosol_0] + meso-2,6-Diaminopimelate [cytosol_0] | several | 7.4.2.- | unknown gene | -
rxn10832_c0: CoA transporter | CoA [extracellular_0] -> CoA [cytosol_0] | several | - | unknown gene | -
sul00010_c0 | Formate [cytosol_0] + 2 Cytochrome-C-ox [cytosol_0] + 3 H+ [cytosol_0] -> H+ [extracellular_0] + 2 Cytochrome-C-red [cytosol_0] + CO2 [cytosol_0] | several | - | unknown gene | -
rxn14416_c0: cytochrome-c oxidase (2 protons translocated) | 0.5 O2 [cytosol_0] + Cytochrome-C-red [cytosol_0] + 6 H+ [cytosol_0] -> 4 H+ [extracellular_0] + H2O [cytosol_0] + Cytochrome-C-ox [cytosol_0] | several | - | unknown gene | -
rxn14414_c0: cytochrome-c reductase (menaquinol: 2 protons) | 2 Cytochrome-C-ox [cytosol_0] + Menaquinol 8 [cytosol_0] -> 2 H+ [extracellular_0] + Menaquinone 8 [cytosol_0] + 2 Cytochrome-C-red [cytosol_0] | several | - | unknown gene | -
rxn14412_c0: cytochrome-c reductase (ubiquinol: 2 protons) | 2 Cytochrome-C-ox [cytosol_0] + Ubiquinol-8 [cytosol_0] -> 2 H+ [extracellular_0] + 2 Cytochrome-C-red [cytosol_0] + Ubiquinone-8 [cytosol_0] | several | - | unknown gene | -
rxn05175_c0: spermidine transport via ABC system | H2O [cytosol_0] + ATP [cytosol_0] + Spermidine [extracellular_0] -> ADP [cytosol_0] + Phosphate [cytosol_0] + H+ [cytosol_0] + Spermidine [cytosol_0] | several | 3.6.3.31 | Mycoplasma_L_sp._MAG_03__testmultiplegenomes.RAST.CDS.380 or Mycoplasma_L_sp._MAG_03__testmultiplegenomes.RAST.CDS.377 or Mycoplasma_L_sp._MAG_03__testmultiplegenomes.RAST.CDS.371 | -
rxn05652_c0: spermidine transport in via proton antiport | H+ [extracellular_0] + Spermidine [cytosol_0] <-> H+ [cytosol_0] + Spermidine [extracellular_0] | several | - | unknown gene | -